Membrane Transport: Organic Acids in an organism or community that the file does not name
Subsystem of Model Exported from COBRA Toolbox (Diogo-Antunes/MastersProject), a genome-scale metabolic model of an organism or community that the file does not name. It holds 9 reactions and 9 genes.

1. 4 Aminobenzoate mitochondrial transport via diffusion (4ABZt)
   4-Aminobenzoate [cytosol] <=> 4-Aminobenzoate [extracellular]
   Genes: none (spontaneous)

2. Citrulline reversible transport via proton symport (CITRt2r)
   L-Citrulline [extracellular] + H+ [extracellular] <=> L-Citrulline [cytosol] + H+ [cytosol]
   Genes: L_RS09460
   Evidence: PMID 32194617

3. Citrate transport via sodium symport (CITt4_1)
   Citrate [extracellular] + Sodium [extracellular] => Citrate [cytosol] + Sodium [cytosol]
   Genes: L_RS04735
   Evidence: PMID 29147021

4. D-gluconate transport via proton symport, reversible (GLCNt2r)
   D-Gluconate [extracellular] + H+ [extracellular] <=> D-Gluconate [cytosol] + H+ [cytosol]

5. Namalate symporter (MALt4)
   L-Malate [extracellular] + Sodium [extracellular] <=> L-Malate [cytosol] + Sodium [cytosol]
   Genes: L_RS04735
   Evidence: PMID 29147021

6. Mannitol transport via PEP:Pyr PTS (MNLpts), EC 2.7.1.197
   D-Mannitol [extracellular] + Phosphoenolpyruvate [cytosol] => D-Mannitol-1-phosphate [cytosol] + Pyruvate [cytosol]
   Genes: L_RS00165 and L_RS00660 and L_RS00665

7. Putrescine transport via ABC system (PTRCabc), EC 7.6.2.11
   ATP [cytosol] + H2O-H2O [cytosol] + Putrescine [extracellular] => ADP [cytosol] + H+ [cytosol] + Phosphate [cytosol] + Putrescine [cytosol]
   Genes: L_RS06095 and L_RS06100 and L_RS06105 and L_RS06110
   Evidence: PMID 23974365, 26970054, 29147021, 25527553, 30625152

8. D-sorbitol transport via PEP:Pyr PTS (SBTpts), EC 2.7.1.198
   Phosphoenolpyruvate [cytosol] + D-Sorbitol [extracellular] => Pyruvate [cytosol] + D-Sorbitol 6-phosphate [cytosol]
   Genes: L_RS00660 and L_RS00665
   Evidence: PMID 23974365, 26970054, 30625152

9. Spermidine transport via ABC system (SPMDabc), EC 7.6.2.11
   ATP [cytosol] + H2O-H2O [cytosol] + Spermidine [extracellular] => ADP [cytosol] + H+ [cytosol] + Phosphate [cytosol] + Spermidine [cytosol]
   Genes: L_RS06095 and L_RS06100 and L_RS06105 and L_RS06110
   Evidence: PMID 23974365, 26970054, 29147021, 25527553, 30625152